One subsystem of KBase model GCF_000007005.1, a genome-scale metabolic model of Saccharolobus solfataricus P2: 3 reactions and 1 gene.
The model file names no subsystems; reactions are grouped by the subsystem or pathway that their identifiers have in BiGG, VMH, KEGG or MetaCyc, so a group may be only a fragment of its pathway.

reaction | equation | compartment | EC | gene rule | PMID
carbonate hydro-lyase (carbon-dioxide-forming) | H+ + H2CO3 <=> H2O + CO2 | cytosol | 4.2.1.1 | SSO_RS05980 | -
nitric oxide, NAD(P)H2:oxygen oxidoreductase | NAD + H+ + 2 Nitrate => NADH + 2 O2 + 2 NO | cytosol | 1.14.12.17 | - | -
Ammonia:ferredoxin oxidoreductase | 2 H2O + NH3 + 6 Oxidizedferredoxin => 8 H+ + Nitrite + 6 Reducedferredoxin | cytosol | 1.7.7.1 | - | -

Subsystem: Nitrogen metabolism